One subsystem of AGORA 1.03 Bacteroides coprophilus DSM 18228, a genome-scale metabolic model of Bacteroides coprophilus DSM 18228: 117 reactions and 102 genes.

1. Demand for ATP, Cytosolic
   ATP + H2O → ADP + H+ + phosphate  (cytosol)

2. DNA replication
   → DNA replication  (cytosol)
   Genes: (547042.5.peg.1014 and 547042.5.peg.107 and 547042.5.peg.1140 and 547042.5.peg.159 and 547042.5.peg.1992 and 547042.5.peg.2146 and 547042.5.peg.2229 and 547042.5.peg.2234 and 547042.5.peg.2244 and 547042.5.peg.2269 and 547042.5.peg.25 and 547042.5.peg.2549 and 547042.5.peg.2599 and 547042.5.peg.2764 and 547042.5.peg.373 and 547042.5.peg.628) or (547042.5.peg.107 and 547042.5.peg.1140 and 547042.5.peg.1375 and 547042.5.peg.1472 and 547042.5.peg.159 and 547042.5.peg.1992 and 547042.5.peg.2146 and 547042.5.peg.2229 and 547042.5.peg.2234 and 547042.5.peg.2244 and 547042.5.peg.2269 and 547042.5.peg.2549 and 547042.5.peg.2599 and 547042.5.peg.2764 and 547042.5.peg.373 and 547042.5.peg.628) or (547042.5.peg.107 and 547042.5.peg.1140 and 547042.5.peg.159 and 547042.5.peg.1992 and 547042.5.peg.2033 and 547042.5.peg.2146 and 547042.5.peg.2229 and 547042.5.peg.2234 and 547042.5.peg.2244 and 547042.5.peg.2269 and 547042.5.peg.2549 and 547042.5.peg.2599 and 547042.5.peg.2764 and 547042.5.peg.373 and 547042.5.peg.628) or (547042.5.peg.107 and 547042.5.peg.1140 and 547042.5.peg.159 and 547042.5.peg.1992 and 547042.5.peg.2146 and 547042.5.peg.2229 and 547042.5.peg.2234 and 547042.5.peg.2244 and 547042.5.peg.2269 and 547042.5.peg.2444 and 547042.5.peg.2549 and 547042.5.peg.2599 and 547042.5.peg.2764 and 547042.5.peg.373 and 547042.5.peg.628) or (547042.5.peg.107 and 547042.5.peg.1140 and 547042.5.peg.159 and 547042.5.peg.1992 and 547042.5.peg.2146 and 547042.5.peg.2229 and 547042.5.peg.2234 and 547042.5.peg.2244 and 547042.5.peg.2269 and 547042.5.peg.2549 and 547042.5.peg.2599 and 547042.5.peg.2764 and 547042.5.peg.2981 and 547042.5.peg.373 and 547042.5.peg.628) or (547042.5.peg.107 and 547042.5.peg.1140 and 547042.5.peg.159 and 547042.5.peg.1992 and 547042.5.peg.2146 and 547042.5.peg.2229 and 547042.5.peg.2234 and 547042.5.peg.2244 and 547042.5.peg.2269 and 547042.5.peg.2549 and 547042.5.peg.2599 and 547042.5.peg.2764 and 547042.5.peg.3230 and 547042.5.peg.373 and 547042.5.peg.628)

3. Protein biosynthesis
   → Protein biosynthesis  (cytosol)
   Genes: 547042.5.peg.1041 and 547042.5.peg.1128 and 547042.5.peg.1141 and 547042.5.peg.138 and 547042.5.peg.1406 and 547042.5.peg.1407 and 547042.5.peg.1630 and 547042.5.peg.164 and 547042.5.peg.168 and 547042.5.peg.1722 and 547042.5.peg.1753 and 547042.5.peg.176 and 547042.5.peg.177 and 547042.5.peg.178 and 547042.5.peg.1810 and 547042.5.peg.192 and 547042.5.peg.1928 and 547042.5.peg.193 and 547042.5.peg.195 and 547042.5.peg.196 and 547042.5.peg.197 and 547042.5.peg.198 and 547042.5.peg.199 and 547042.5.peg.200 and 547042.5.peg.201 and 547042.5.peg.202 and 547042.5.peg.203 and 547042.5.peg.204 and 547042.5.peg.205 and 547042.5.peg.2058 and 547042.5.peg.2059 and 547042.5.peg.206 and 547042.5.peg.2060 and 547042.5.peg.2062 and 547042.5.peg.207 and 547042.5.peg.208 and 547042.5.peg.209 and 547042.5.peg.210 and 547042.5.peg.211 and 547042.5.peg.212 and 547042.5.peg.213 and 547042.5.peg.214 and 547042.5.peg.215 and 547042.5.peg.220 and 547042.5.peg.221 and 547042.5.peg.2213 and 547042.5.peg.222 and 547042.5.peg.224 and 547042.5.peg.2260 and 547042.5.peg.2316 and 547042.5.peg.2341 and 547042.5.peg.2351 and 547042.5.peg.2352 and 547042.5.peg.2538 and 547042.5.peg.278 and 547042.5.peg.2836 and 547042.5.peg.2857 and 547042.5.peg.2858 and 547042.5.peg.2859 and 547042.5.peg.2946 and 547042.5.peg.300 and 547042.5.peg.398 and 547042.5.peg.526 and 547042.5.peg.701 and 547042.5.peg.703 and 547042.5.peg.704 and 547042.5.peg.740 and 547042.5.peg.891 and 547042.5.peg.912 and 547042.5.peg.916 and 547042.5.peg.989

4. RNA transcription
   → RNA transcription  (cytosol)
   Genes: 547042.5.peg.1788 and 547042.5.peg.179 and 547042.5.peg.180 and 547042.5.peg.2053 and 547042.5.peg.2128 and 547042.5.peg.223 and 547042.5.peg.2233 and 547042.5.peg.281 and 547042.5.peg.634

Boundary reactions, cytosol, leaves the system: 4-Hydroxy-benzyl alcohol; S-Adenosyl-4-methylthio-2-oxobutanoate; Biotin; 5-Deoxyadenosine; KDO(2)-lipid IV(A) with laurate; Protoheme.

Boundary reactions, cytosol, both ways: 4,5-dihydroxy-2,3-pentanedione; Produced biomass; Sulfur.

Boundary reactions, extracellular space, both ways: meso-2,6-Diaminoheptanedioate; 2-Oxobutanoate; 4-hydroxybenzoate; chenodeoxycholate; acetate; N-acetyl-D-glucosamine; Adenine; Adenosine; Adenosylcobalamin; L-alanine; L-argininium(1+); L-asparagine; Biotin; calcium(2+); Cob(I)alamin; Cob(II)alamin; Cadmium; cellobiose; L-cysteinylglycine; Cholate; chorismate; N,N-diacetylchitobiose; Citrate; Chloride; carbon dioxide; Co2+; chromate; cytosine; Cu2+; L-cysteine; Cytidine; 2-deoxyadenosine; Deoxycytidine; laurate; glycochenodeoxycholate; Deoxyguanosine; Deoxyinosine; Deoxyuridine; Fe2+; Fe3+; Folate; Formate; galactitol; glycolaldehyde; glycocholate; D-glucose; Glycine; Guanosine; Guanine; proton; Hydrogen; Water; Hydrogen sulfide; Hexadecanoate (n-C16:0); Hg2+; Hypoxanthine; Inosine; Isobutyrate, 2-Methylpropanoate; Isocaproate; Isovalerate, 3-Methylbutanoate; potassium; (R)-lactate; Lactose; L-leucine; L-lysinium(1+); Maltose; D-Mannose; mannotriose (beta-1,4); magnesium; Mn2+; Sodium; Nicotinate; Nicotinamide; Ammonium; O2; octadecanoate (n-C18:0); octadecenoate (n-C18:1); Ornithine; Lead; Protoheme; hydrogenphosphate; propionate; Diphosphate; Putrescine; Pyridoxal; Raffinose; L-serine; sulfate; Spermidine; Stachyose; Succinate; Sucrose; Taurine; taurocholate; taurochenodeoxycholate; L-threonine; Thymidine; tetradecanoate (n-C14:0); uracil; Urea; Uridine; L-valine; Xanthine; Zinc.

Genes: 547042.5.peg.1014, 547042.5.peg.107, 547042.5.peg.1140, 547042.5.peg.159, 547042.5.peg.1992, 547042.5.peg.2146, 547042.5.peg.2229, 547042.5.peg.2234, 547042.5.peg.2244, 547042.5.peg.2269, 547042.5.peg.25, 547042.5.peg.2549, 547042.5.peg.2599, 547042.5.peg.2764, 547042.5.peg.373, 547042.5.peg.628, 547042.5.peg.1375, 547042.5.peg.1472, 547042.5.peg.2033, 547042.5.peg.2444, 547042.5.peg.2981, 547042.5.peg.3230, 547042.5.peg.1041, 547042.5.peg.1128, 547042.5.peg.1141, 547042.5.peg.138, 547042.5.peg.1406, 547042.5.peg.1407, 547042.5.peg.1630, 547042.5.peg.164, 547042.5.peg.168, 547042.5.peg.1722, 547042.5.peg.1753, 547042.5.peg.176, 547042.5.peg.177, 547042.5.peg.178, 547042.5.peg.1810, 547042.5.peg.192, 547042.5.peg.1928, 547042.5.peg.193, 547042.5.peg.195, 547042.5.peg.196, 547042.5.peg.197, 547042.5.peg.198, 547042.5.peg.199, 547042.5.peg.200, 547042.5.peg.201, 547042.5.peg.202, 547042.5.peg.203, 547042.5.peg.204, 547042.5.peg.205, 547042.5.peg.2058, 547042.5.peg.2059, 547042.5.peg.206, 547042.5.peg.2060, 547042.5.peg.2062, 547042.5.peg.207, 547042.5.peg.208, 547042.5.peg.209, 547042.5.peg.210, 547042.5.peg.211, 547042.5.peg.212, 547042.5.peg.213, 547042.5.peg.214, 547042.5.peg.215, 547042.5.peg.220, 547042.5.peg.221, 547042.5.peg.2213, 547042.5.peg.222, 547042.5.peg.224, 547042.5.peg.2260, 547042.5.peg.2316, 547042.5.peg.2341, 547042.5.peg.2351, 547042.5.peg.2352, 547042.5.peg.2538, 547042.5.peg.278, 547042.5.peg.2836, 547042.5.peg.2857, 547042.5.peg.2858, 547042.5.peg.2859, 547042.5.peg.2946, 547042.5.peg.300, 547042.5.peg.398, 547042.5.peg.526, 547042.5.peg.701, 547042.5.peg.703, 547042.5.peg.704, 547042.5.peg.740, 547042.5.peg.891, 547042.5.peg.912, 547042.5.peg.916, 547042.5.peg.989, 547042.5.peg.1788, 547042.5.peg.179, 547042.5.peg.180, 547042.5.peg.2053, 547042.5.peg.2128, 547042.5.peg.223, 547042.5.peg.2233, 547042.5.peg.281, 547042.5.peg.634

Subsystem: Exchange/demand reaction